A KEGG organism pathway
Organism: Endosymbiont of Bathymodiolus septemdierum (Prokaryotes > Bacteria > other Gammaproteobacteria > unclassified Gammaproteobacteria)
Genes are placed on KEGG's reference pathway by orthology. The organism may not use every step.

## Reaction sequence 1
Step 1: L-Aspartate => Iminoaspartate. L-Aspartate + Oxygen <=> Iminoaspartate + Hydrogen peroxide (R00481, EC 1.4.3.16). Catalysed by L-aspartate oxidase: nadB (BSEPE_0155).
Step 2: Iminoaspartate => Quinolinate. Quinolinate + 2 H2O + Orthophosphate <=> Iminoaspartate + Glycerone phosphate (R04292, EC 2.5.1.72). Catalysed by quinolinate synthase: nadA (BSEPE_0991).
Step 3: Quinolinate => Nicotinate D-ribonucleotide. Nicotinate D-ribonucleotide + Diphosphate + CO2 <=> Quinolinate + 5-Phospho-alpha-D-ribose 1-diphosphate (R03348, EC 2.4.2.19). Catalysed by nicotinate-nucleotide pyrophosphorylase (carboxylating): nadC (BSEPE_1365).
Step 4: Nicotinate D-ribonucleotide <=> Deamino-NAD+. ATP + Nicotinate D-ribonucleotide <=> Diphosphate + Deamino-NAD+ (R03005, EC 2.7.7.18). Catalysed by nicotinate-nucleotide adenylyltransferase: nadD (BSEPE_0595).
Step 5: Deamino-NAD+ => NAD+. ATP + Deamino-NAD+ + L-Glutamine + H2O <=> AMP + Diphosphate + NAD+ + L-Glutamate (R00257, EC 6.3.5.1). Catalysed by NAD+ synthase (glutamine-hydrolysing): nadE (BSEPE_0862).

## Further reactions
Nicotinate D-ribonucleotide => Nicotinate D-ribonucleoside. Nicotinate D-ribonucleotide + H2O <=> Nicotinate D-ribonucleoside + Orthophosphate (R03346, EC 3.1.3.5). Catalysed by 5'-nucleotidase: BSEPE_0496; 5'/3'-nucleotidase: surE (BSEPE_1286).
Nicotinamide D-ribonucleotide <=> NAD+. ATP + Nicotinamide D-ribonucleotide <=> Diphosphate + NAD+ (R00137, EC 2.7.7.18). Catalysed by nicotinate-nucleotide adenylyltransferase: nadD.
NAD+ => NADP+. ATP + NAD+ <=> ADP + NADP+ (R00104, EC 2.7.1.23). Catalysed by NAD+ kinase: ppnK (BSEPE_1474).
NAD+ <=> NADP+. NADPH + NAD+ + H+ <=> NADP+ + NADH + H+ (R13176, EC 7.1.1.1). Catalysed by proton-translocating NAD(P)+ transhydrogenase subunit alpha: pntA (BSEPE_0238); proton-translocating NAD(P)+ transhydrogenase subunit beta: BSEPE_0237.
Nicotinamide D-ribonucleotide => Nicotinate D-ribonucleotide. Nicotinamide D-ribonucleotide + H2O <=> Nicotinate D-ribonucleotide + Ammonia (R02322, EC 3.5.1.42). Catalysed by nicotinamide-nucleotide amidase: BSEPE_0559.
Nicotinamide D-ribonucleotide => Nicotinamide-beta-riboside. Nicotinamide D-ribonucleotide + H2O <=> Nicotinamide-beta-riboside + Orthophosphate (R02323, EC 3.1.3.5). Catalysed by 5'-nucleotidase: BSEPE_0496; 5'/3'-nucleotidase: surE.

This pathway is Nicotinate and nicotinamide metabolism - Endosymbiont of Bathymodiolus septemdierum.
KEGG pathway ebh00760
Class: Metabolism > Metabolism of cofactors and vitamins

## Modules complete in this genome
NAD biosynthesis, aspartate => quinolinate => NAD (M00115)
